One subsystem of recon (ImNotaGit/MTA), a genome-scale metabolic model of Homo sapiens: 44 reactions and 10 genes.

reaction | equation | compartment | EC | gene rule | PMID
chondroitin sulfate E proteoglycan protease, lysosome (endosome) | chondroitin sulfate E (GalNAc4,6diS-GlcA) proteoglycan + H2O → protein-linked serine residue (glycosaminoglycan attachment site) + chondroitin sulfate E (GalNAc4,6diS-GlcA), free chain | lysosome | - | - | -
N-acetylgalactosamine-4-sulfatase, lysosomal | chondroitin sulfate E (GalNAc4,6diS-GlcA), free chain + H2O ⇌ chondroitin sulfate E (GalNAc4,6diS-GlcA), degradation product 1 + H+ + Sulfate | lysosome | - | (ARSB) or (ARSB) | -
N-acetylgalactosamine-6-sulfatase, lysosomal | chondroitin sulfate E (GalNAc4,6diS-GlcA), degradation product 1 + H2O ⇌ chondroitin sulfate E (GalNAc4,6diS-GlcA), degradation product 2 + H+ + Sulfate | lysosome | - | (CTSA) and (GLB1) and (GALNS) and (NEU1) | -
beta-N-acetylhexosaminidase, lysosomal | chondroitin sulfate E (GalNAc4,6diS-GlcA), degradation product 2 + H2O → N-Acetyl-D-galactosamine + chondroitin sulfate E (GalNAc4,6diS-GlcA), degradation product 3 | lysosome | - | (HEXA and HEXB) or (HEXB) or (HEXA) | -
beta-glucuronidase, lysosomal | chondroitin sulfate E (GalNAc4,6diS-GlcA), degradation product 3 + H2O → chondroitin sulfate E (GalNAc4,6diS-GlcA), degradation product 4 + D-Glucuronate | lysosome | - | GUSB | -
N-acetylgalactosamine-4-sulfatase, lysosomal | chondroitin sulfate E (GalNAc4,6diS-GlcA), degradation product 4 + H2O ⇌ chondroitin sulfate E (GalNAc4,6diS-GlcA), degradation product 5 + H+ + Sulfate | lysosome | - | (ARSB) or (ARSB) | -
N-acetylgalactosamine-6-sulfatase, lysosomal | chondroitin sulfate E (GalNAc4,6diS-GlcA), degradation product 5 + H2O ⇌ chondroitin sulfate E (GalNAc4,6diS-GlcA), degradation product 6 + H+ + Sulfate | lysosome | - | (CTSA) and (GLB1) and (GALNS) and (NEU1) | -
beta-N-acetylhexosaminidase, lysosomal | chondroitin sulfate E (GalNAc4,6diS-GlcA), degradation product 6 + H2O → N-Acetyl-D-galactosamine + chondroitin sulfate E (GalNAc4,6diS-GlcA), degradation product 7 | lysosome | - | (HEXA and HEXB) or (HEXB) or (HEXA) | -
degradation of proteoglycan linkage region, lysosomal | chondroitin sulfate E (GalNAc4,6diS-GlcA), degradation product 7 + 5 H2O → 2 D-Galactose + D-Glucuronate + 2 H+ + 2 Sulfate + D-Xylose | lysosome | - | - | -
N-acetylgalactosamine-6-sulfatase, lysosomal | chondroitin sulfate C (GalNAc6S-GlcA), degradation product 3 + H2O ⇌ chondroitin sulfate C (GalNAc6S-GlcA), degradation product 4 + H+ + Sulfate | lysosome | - | (CTSA) and (GLB1) and (GALNS) and (NEU1) | -
beta-N-acetylhexosaminidase, lysosomal | chondroitin sulfate C (GalNAc6S-GlcA), degradation product 4 + H2O → N-Acetyl-D-galactosamine + chondroitin sulfate C (GalNAc6S-GlcA), degradation product 5 | lysosome | - | (HEXA) or (HEXA and HEXB) or (HEXB) | -
degradation of proteoglycan linkage region, lysosomal | chondroitin sulfate C (GalNAc6S-GlcA), degradation product 5 + 4 H2O → 2 D-Galactose + D-Glucuronate + H+ + Sulfate + D-Xylose | lysosome | - | - | -
N-acetylgalactosamine-4-sulfatase, lysosomal | chondroitin sulfate B / dermatan sulfate (IdoA2S-GalNAc4S), free chain + H2O ⇌ chondroitin sulfate B / dermatan sulfate (IdoA2S-GalNAc4S), degradation product 1 + H+ + Sulfate | lysosome | - | (ARSB) or (ARSB) | -
beta-N-acetylhexosaminidase, lysosomal | chondroitin sulfate B / dermatan sulfate (IdoA2S-GalNAc4S), degradation product 1 + H2O → N-Acetyl-D-galactosamine + chondroitin sulfate B / dermatan sulfate (IdoA2S-GalNAc4S), degradation product 2 | lysosome | - | (HEXA) or (HEXA and HEXB) or (HEXB) | -
iduronate-2-sulfatase, lysosomal | chondroitin sulfate B / dermatan sulfate (IdoA2S-GalNAc4S), degradation product 2 + H2O → chondroitin sulfate B / dermatan sulfate (IdoA2S-GalNAc4S), degradation product 3 + H+ + Sulfate | lysosome | - | (IDS) or (IDS) | -
alpha-L-iduronidase, lysosomal | chondroitin sulfate B / dermatan sulfate (IdoA2S-GalNAc4S), degradation product 3 + H2O → chondroitin sulfate A (GalNAc4S-GlcA), degradation product 3 + L-Iduronate | lysosome | - | IDUA | -
N-acetylgalactosamine-4-sulfatase, lysosomal | chondroitin sulfate A (GalNAc4S-GlcA), degradation product 3 + H2O ⇌ chondroitin sulfate A (GalNAc4S-GlcA), degradation product 4 + H+ + Sulfate | lysosome | - | (ARSB) or (ARSB) | -
beta-N-acetylhexosaminidase, lysosomal | chondroitin sulfate A (GalNAc4S-GlcA), degradation product 4 + H2O → N-Acetyl-D-galactosamine + chondroitin sulfate A (GalNAc4S-GlcA), degradation product 5 | lysosome | - | (HEXA and HEXB) or (HEXA) or (HEXB) | -
degradation of proteoglycan linkage region, lysosomal | chondroitin sulfate A (GalNAc4S-GlcA), degradation product 5 + 4 H2O → 2 D-Galactose + D-Glucuronate + H+ + Sulfate + D-Xylose | lysosome | - | - | -
N-acetylgalactosamine-6-sulfatase, lysosomal | chondroitin sulfate D (GlcNAc6S-GlcA2S), free chain + H2O ⇌ chondroitin sulfate D (GlcNAc6S-GlcA2S), degradation product 1 + H+ + Sulfate | lysosome | - | (CTSA) and (GLB1) and (GALNS) and (NEU1) | -
beta-N-acetylhexosaminidase, lysosomal | chondroitin sulfate D (GlcNAc6S-GlcA2S), degradation product 1 + H2O → N-Acetyl-D-galactosamine + chondroitin sulfate D (GlcNAc6S-GlcA2S), degradation product 2 | lysosome | - | (HEXA and HEXB) or (HEXB) or (HEXA) | -
glucuronate-2-sulfatase, lysosomal | chondroitin sulfate D (GlcNAc6S-GlcA2S), degradation product 2 + H2O → chondroitin sulfate D (GlcNAc6S-GlcA2S), degradation product 3 + H+ + Sulfate | lysosome | - | - | -
beta-glucuronidase, lysosomal | chondroitin sulfate D (GlcNAc6S-GlcA2S), degradation product 3 + H2O → chondroitin sulfate D (GlcNAc6S-GlcA2S), degradation product 4 + D-Glucuronate | lysosome | - | GUSB | -
N-acetylgalactosamine-6-sulfatase, lysosomal | chondroitin sulfate D (GlcNAc6S-GlcA2S), degradation product 4 + H2O ⇌ chondroitin sulfate D (GlcNAc6S-GlcA2S), degradation product 5 + H+ + Sulfate | lysosome | - | (CTSA) and (GLB1) and (GALNS) and (NEU1) | -
beta-N-acetylhexosaminidase, lysosomal | chondroitin sulfate D (GlcNAc6S-GlcA2S), degradation product 5 + H2O → N-Acetyl-D-galactosamine + chondroitin sulfate D (GlcNAc6S-GlcA2S), degradation product 6 | lysosome | - | (HEXA and HEXB) or (HEXB) or (HEXA) | -
glucuronate-2-sulfatase, lysosomal | chondroitin sulfate D (GlcNAc6S-GlcA2S), degradation product 6 + H2O → chondroitin sulfate C (GalNAc6S-GlcA), degradation product 5 + H+ + Sulfate | lysosome | - | - | -
N-acetylgalactosamine-6-sulfatase, lysosomal | chondroitin sulfate C (GalNAc6S-GlcA), free chain + H2O ⇌ chondroitin sulfate C (GalNAc6S-GlcA), degradation product 1 + H+ + Sulfate | lysosome | - | (CTSA) and (GLB1) and (GALNS) and (NEU1) | -
beta-N-acetylhexosaminidase, lysosomal | chondroitin sulfate C (GalNAc6S-GlcA), degradation product 1 + H2O → N-Acetyl-D-galactosamine + chondroitin sulfate C (GalNAc6S-GlcA), degradation product 2 | lysosome | - | (HEXA) or (HEXA and HEXB) or (HEXB) | -
beta-glucuronidase, lysosomal | chondroitin sulfate C (GalNAc6S-GlcA), degradation product 2 + H2O → chondroitin sulfate C (GalNAc6S-GlcA), degradation product 3 + D-Glucuronate | lysosome | - | GUSB | -
beta-N-acetylhexosaminidase A, lysosomal | chondroitin sulfate C (GalNAc6S-GlcA), degradation product 3 + 2 H2O → N-Acetyl-D-galactosamine + chondroitin sulfate C (GalNAc6S-GlcA), degradation product 5 + H+ + Sulfate | lysosome | - | (HEXA) or (HEXA and HEXB) | -
N-acetylgalactosamine-4-sulfatase, lysosomal | chondroitin sulfate A (GalNAc4S-GlcA), free chain + H2O ⇌ chondroitin sulfate A (GalNAc4S-GlcA), degradation product 1 + H+ + Sulfate | lysosome | - | (ARSB) or (ARSB) | -
beta-N-acetylhexosaminidase, lysosomal | chondroitin sulfate A (GalNAc4S-GlcA), degradation product 1 + H2O → N-Acetyl-D-galactosamine + chondroitin sulfate A (GalNAc4S-GlcA), degradation product 2 | lysosome | - | (HEXA and HEXB) or (HEXA) or (HEXB) | -
beta-glucuronidase, lysosomal | chondroitin sulfate A (GalNAc4S-GlcA), degradation product 2 + H2O → chondroitin sulfate A (GalNAc4S-GlcA), degradation product 3 + D-Glucuronate | lysosome | - | GUSB | -
beta-N-acetylhexosaminidase A, lysosomal | chondroitin sulfate D (GlcNAc6S-GlcA2S), degradation product 4 + 2 H2O → N-Acetyl-D-galactosamine + chondroitin sulfate D (GlcNAc6S-GlcA2S), degradation product 6 + H+ + Sulfate | lysosome | - | (HEXA) or (HEXA and HEXB) | -
beta-N-acetylhexosaminidase A, lysosomal | chondroitin sulfate E (GalNAc4,6diS-GlcA), degradation product 4 + 3 H2O → N-Acetyl-D-galactosamine + chondroitin sulfate E (GalNAc4,6diS-GlcA), degradation product 7 + 2 H+ + 2 Sulfate | lysosome | - | (HEXA) or (HEXA and HEXB) | -
beta-N-acetylhexosaminidase A, lysosomal | chondroitin sulfate E (GalNAc4,6diS-GlcA), free chain + 3 H2O → N-Acetyl-D-galactosamine + chondroitin sulfate E (GalNAc4,6diS-GlcA), degradation product 3 + 2 H+ + 2 Sulfate | lysosome | - | (HEXA) or (HEXA and HEXB) | -
chondroitin sulfate A proteoglycan protease, lysosome (endosome) | chondroitin sulfate A (GalNAc4S-GlcA) proteoglycan + H2O → protein-linked serine residue (glycosaminoglycan attachment site) + chondroitin sulfate A (GalNAc4S-GlcA), free chain | lysosome | - | - | -
beta-N-acetylhexosaminidase A, lysosomal | chondroitin sulfate A (GalNAc4S-GlcA), free chain + 2 H2O → N-Acetyl-D-galactosamine + chondroitin sulfate A (GalNAc4S-GlcA), degradation product 2 + H+ + Sulfate | lysosome | - | (HEXA) or (HEXA and HEXB) | -
chondroitin sulfate C proteoglycan protease, lysosome (endosome) | chondroitin sulfate C (GalNAc6S-GlcA) proteoglycan + H2O → protein-linked serine residue (glycosaminoglycan attachment site) + chondroitin sulfate C (GalNAc6S-GlcA), free chain | lysosome | - | - | -
beta-N-acetylhexosaminidase A, lysosomal | chondroitin sulfate C (GalNAc6S-GlcA), free chain + 2 H2O → N-Acetyl-D-galactosamine + chondroitin sulfate C (GalNAc6S-GlcA), degradation product 2 + H+ + Sulfate | lysosome | - | (HEXA) or (HEXA and HEXB) | -
chondroitin sulfate B proteoglycan protease, lysosome (endosome) | chondroitin sulfate B / dermatan sulfate (IdoA2S-GalNAc4S) proteoglycan + H2O → protein-linked serine residue (glycosaminoglycan attachment site) + chondroitin sulfate B / dermatan sulfate (IdoA2S-GalNAc4S), free chain | lysosome | - | - | -
beta-N-acetylhexosaminidase A, lysosomal | chondroitin sulfate B / dermatan sulfate (IdoA2S-GalNAc4S), free chain + 2 H2O → N-Acetyl-D-galactosamine + chondroitin sulfate B / dermatan sulfate (IdoA2S-GalNAc4S), degradation product 2 + H+ + Sulfate | lysosome | - | (HEXA) or (HEXA and HEXB) | -
chondroitin sulfate D proteoglycan protease, lysosome (endosome) | chondroitin sulfate D (GlcNAc6S-GlcA2S) proteoglycan + H2O → protein-linked serine residue (glycosaminoglycan attachment site) + chondroitin sulfate D (GlcNAc6S-GlcA2S), free chain | lysosome | - | - | -
beta-N-acetylhexosaminidase A, lysosomal | chondroitin sulfate D (GlcNAc6S-GlcA2S), free chain + 2 H2O → N-Acetyl-D-galactosamine + chondroitin sulfate D (GlcNAc6S-GlcA2S), degradation product 2 + H+ + Sulfate | lysosome | - | (HEXA) or (HEXA and HEXB) | -

Subsystem: Chondroitin sulfate degradation